Protein modification in Homo sapiens
Subsystem of Context-specific HBEC model from Recon3D via FASTCORE (MSBIDynamics/HMPV-Host-VBOF), a genome-scale metabolic model of Homo sapiens. It holds 5 reactions and 204 genes.

1. HMR_7621, EC 2.3.1.181
   L-Arginine -> H2O + H+ + Protein-L-Arginine  (cytoplasm)

2. Protein Arginine Iminohydrolase (HMR_7622), EC 3.5.3.15
   H2O + H+ + Protein-L-Arginine -> Ammonium + Protein L-Citrulline  (cytoplasm)
   Genes: PADI2 or PADI3 or PADI1 or PADI4 or PADI6

3. HMR_9735, EC 1.1.1.11
   H2O + Protein L-Citrulline -> L-Citrulline  (cytoplasm)

4. Receptor Protein-Tyrosine Kinase (HMR_7617), EC 2.7.10.1, 2.7.10.2, 2.7.12.1, 2.7.12.2
   ATP + Protein-Tyrosine -> ADP + Protein Tyrosine Phosphate  (cytoplasm)
   Genes: FGR or MATK or DYRK4 or BTK or FYN or CLK1 or INSRR or MUSK or MAP2K3 or FLT4 or EPHA3 or ROS1 or STYK1 or TNK2 or LTK or ERBB3 or MAP2K4 or TIE1 or FGFR2 or FGFR3 or TESK2 or EPHA8 or TXK or MAP2K7 or FGFR1 or EPHA6 or TYRO3 or JAK2 or ABL1 or PTK6 or HCK or BMX or FLT1 or CSK or DYRK1B or TYK2 or JAK3 or MET or EPHB6 or TESK1 or MAP2K6 or FRK or PTK7 or TTK or CLK4 or ITK or PDGFRB or ZAP70 or EPHA4 or TEK or PTK2B or FLT3 or SRMS or MAP2K2 or DYRK2 or KDR or EPHB2 or PDGFRA or EPHA7 or TEC or BLK or MAP2K5 or IGF1R or NTRK3 or ERBB2 or LMTK3 or EPHA2 or ABL2 or DYRK3 or EPHA5 or EGFR or EPHA1 or NTRK2 or FER or MERTK or EPHB1 or KIT or DYRK1A or FGFR4 or JAK1 or DDR2 or RYK or MST1R or LMTK2 or SYK or RET or AXL or SPRYD3 or PBK or MAP2K1 or ROR2 or PTK2 or ALK or INSR or PEAK1 or TNK1 or YES1 or CLK2 or ERBB4 or CLK3 or PRAG1 or FES or CSF1R or EPHB3 or LCK or EPHA10 or ROR1 or EPHB4 or SRC or NTRK1 or DDR1 or INSL3 or LYN

5. Protein-Tyrosine-Phosphate Phosphohydrolase (HMR_7618), EC 3.1.3.48
   H2O + Protein Tyrosine Phosphate -> Orthophosphate + Protein-Tyrosine  (cytoplasm)
   Genes: PTPRN or PTPRU or EYA2 or PTPN3 or PTPN21 or PTPN18 or PTPN23 or CDC14A or DUSP13B or PTPRH or PTPRC or CDC14B or DUSP12 or SSH1 or PTPN4 or MTMR3 or CDKN3 or CDC25B or EYA1 or PTPRS or PTPRZ1 or DUSP3 or PTPMT1 or PTPN5 or DUSP16 or PTPN6 or PTP4A1 or EYA4 or EPM2A or DUSP22 or DNAJC6 or DUSP1 or DUSP4 or PTPRB or PTPN12 or STYXL1 or DUSP9 or PTPRE or PTPRA or DUSP26 or PTPN22 or DUSP5 or DUSP6 or SSH2 or PTPRF or DUSP10 or ACP1 or PTPN7 or DUSP11 or PTPRG or PTPRJ or DUSP15 or PTPRO or PTPN14 or PTPRK or PTPRR or PTPRD or PTPRN2 or DUSP2 or PTPDC1 or EYA3 or CDC25C or DUSP23 or DUSP14 or DUSP19 or PTPN13 or CDC25A or DUSP7 or TPTE or DUSP18 or PTPN9 or FRMPD2 or SSH3 or PTPRM or PTPN2 or PTPN11 or PTP4A2 or PTP4A3 or DUSP8 or DUSP28 or DUSP29 or DUSP21 or PTPRT or PTPN1 or STYXL2 or CHMP4A

Genes: FGR, MATK, DYRK4, BTK, FYN, CLK1, INSRR, MUSK, MAP2K3, FLT4, EPHA3, ROS1, STYK1, TNK2, LTK, ERBB3, MAP2K4, TIE1, FGFR2, FGFR3, TESK2, EPHA8, TXK, MAP2K7, FGFR1, EPHA6, TYRO3, JAK2, ABL1, PTK6, HCK, BMX, FLT1, CSK, DYRK1B, TYK2, JAK3, MET, EPHB6, TESK1, MAP2K6, FRK, PTK7, TTK, CLK4, ITK, PDGFRB, ZAP70, EPHA4, TEK, PTK2B, FLT3, SRMS, MAP2K2, DYRK2, KDR, EPHB2, PDGFRA, EPHA7, TEC, BLK, MAP2K5, IGF1R, NTRK3, ERBB2, LMTK3, EPHA2, ABL2, DYRK3, EPHA5, EGFR, EPHA1, NTRK2, FER, MERTK, EPHB1, KIT, DYRK1A, FGFR4, JAK1, DDR2, RYK, MST1R, LMTK2, SYK, RET, AXL, SPRYD3, PBK, MAP2K1, ROR2, PTK2, ALK, INSR, PEAK1, TNK1, YES1, CLK2, ERBB4, CLK3, PRAG1, FES, CSF1R, EPHB3, LCK, EPHA10, ROR1, EPHB4, SRC, NTRK1, DDR1, INSL3, LYN, PTPRN, PTPRU, EYA2, PTPN3, PTPN21, PTPN18, PTPN23, CDC14A, DUSP13B, PTPRH, PTPRC, CDC14B, DUSP12, SSH1, PTPN4, MTMR3, CDKN3, CDC25B, EYA1, PTPRS, PTPRZ1, DUSP3, PTPMT1, PTPN5, DUSP16, PTPN6, PTP4A1, EYA4, EPM2A, DUSP22, DNAJC6, DUSP1, DUSP4, PTPRB, PTPN12, STYXL1, DUSP9, PTPRE, PTPRA, DUSP26, PTPN22, DUSP5, DUSP6, SSH2, PTPRF, DUSP10, ACP1, PTPN7, DUSP11, PTPRG, PTPRJ, DUSP15, PTPRO, PTPN14, PTPRK, PTPRR, PTPRD, PTPRN2, DUSP2, PTPDC1, EYA3, CDC25C, DUSP23, DUSP14, DUSP19, PTPN13, CDC25A, DUSP7, TPTE, DUSP18, PTPN9, FRMPD2, SSH3, PTPRM, PTPN2, PTPN11, PTP4A2, PTP4A3, DUSP8, DUSP28, DUSP29, DUSP21, PTPRT, PTPN1, STYXL2, CHMP4A, PADI2, PADI3, PADI1, PADI4, PADI6